AGORA2 Enterococcus faecalis E1, a genome-scale metabolic model of Enterococcus faecalis E1: subsystems with one or two reactions

Benzoate degradation
- 2-Hydroxymuconate <=> 4-Oxalocrotonate in the cytosol. 4-oxalocrotonate tautomerase (EC 5.3.2.6), encoded by UO5_RS16240.

Aminobenzoate degradation
- 4-nitrophenyl phosphate(2-) + H2O => H+ + phosphate + 4-Hydroxynitrobenzene, p-Nitrophenol in the cytosol. 4-Nitrophenyl phosphate phosphohydrolase (EC 3.1.3.1, 3.1.3.2, 3.1.3.41), encoded by UO5_RS16980.

Ascorbate and aldarate metabolism
- L-ascorbate-6-phosphate + H2O => 3-keto-L-gulonate-6-phosphate + H+ in the cytosol. L-ascorbate 6-phosphate lactonase (EC 3.1.1.-), encoded by UO5_RS09560.

Biotin metabolism
- Holocarboxylase (biotin covalent bound to Lys residue of apoC) + ATP + Bicarbonate => ADP + Carboxybiotin-carboxyl-carrier protein + H+ + phosphate in the cytosol. biotin-carboxyl-carrier-protein:carbon-dioxide ligase (ADP-forming), encoded by UO5_RS16350 and UO5_RS16340 and UO5_RS18485 and unknown gene.

Nucleotide sugar metabolism
- dTTP + D-Glucose 1-phosphate + H+ => dTDP-glucose(2-) + Diphosphate in the cytosol. Glucose-1-Phosphate Thymidylyltransferase (EC 2.7.7.24), encoded by UO5_RS14055.
- dTDP-glucose(2-) => dTDP-4-dehydro-6-deoxy-alpha-D-glucose(2-) + H2O in the cytosol. DTDPglucose 4, 6-Dehydratase (EC 4.2.1.46), encoded by UO5_RS14045.

Heparan sulfate degradation
- H2O + Lactulose => D-Fructose + D-Galactose in the cytosol. B-galactosidase (Lactulose), encoded by 1158673.3.739_15.peg.

tRNA Charging
- L-Glutamyl-tRNA(Glu) + H+ + NADPH => L-Glutamate 1-semialdehyde + NADP+ + tRNA (Glu) in the cytosol. glutamyl-tRNA reductase (EC 1.2.1.70), no gene assigned.
- ATP + L-glutamate + tRNA (Glu) => AMP + L-Glutamyl-tRNA(Glu) + Diphosphate in the cytosol. Glutamyl-tRNA synthetase (EC 6.1.1.17), encoded by UO5_RS04055.

Tetrahydrobiopterin metabolism
- GTP + H2O => 7,8-dihydroneopterin 3-triphosphate(4-) + Formate + H+ in the cytosol. GTP Cyclohydrolase I (EC 3.5.4.16), encoded by 1158673.3.2831_1.peg.

Miscellaneous
- CO2 + H2O <=> H+ + Bicarbonate in the cytosol. Carboxylic Acid Dissociation (EC 4.2.1.1), no gene assigned.

Selenoamino acid metabolism
- H2O + selenomethionine <=> 2-Oxobutanoate + Methaneselenol + Ammonium in the cytosol. Cystathionine Gamma-Lyase (EC 4.4.1.1), encoded by 1158673.3.287.peg.
- ATP + H2O + Selenide => AMP + phosphate + Selenophosphate in the cytosol. Selenophosphate Synthase (EC 2.7.9.3), encoded by UO5_RS15130.

Biosynthesis of siderophore group nonribosomal peptides
- H2O + Isochorismate => 2,3-Dihydro-2,3-dihydroxybenzoate + Pyruvate in the cytosol. isochorismatase (EC 3.3.2.1), encoded by UO5_RS17850.

Unassigned
- H+ + Oxaloacetate => CO2 + Pyruvate in the cytosol. Oxaloacetate Decarboxylase (EC 1.1.1.38, 1.1.1.40, 4.1.1.-, 4.1.1.3), encoded by UO5_RS03765 or UO5_RS03805 or UO5_RS03800 or UO5_RS03760.
- ATP + D-glycerate => 3-Phospho-D-glycerate + ADP + H+ in the cytosol. ATP:(R)-Glycerate 3-Phosphotransferase Ec:2.7.1.31, encoded by UO5_RS15490.

Oxidative phosphorylation
- H2O + Diphosphate => H+ + 2 phosphate in the cytosol. Inorganic Diphosphatase (EC 3.6.1.1), encoded by UO5_RS11800.

Lipoate metabolism
- ATP + Lipoate <=> lipoyl-AMP(1-) + Diphosphate in the cytosol. RE1944 (EC 2.3.1.65), encoded by UO5_RS15950 or UO5_RS07140.

Lipopolysaccharide biosynthesis
- dTDP-4-dehydro-6-deoxy-L-mannose(2-) + H+ + NADPH <=> dTDP-L-rhamnose + NADP+ in the cytosol. dTDP-4-dehydrorhamnose reductase, reversible (EC 1.1.1.133), encoded by UO5_RS14040.

Others
- H2O + Peptide-L-methionine + Oxidized thioredoxin <=> Peptide-L-methionine (R)-S-oxide + Reduced thioredoxin in the cytosol. Peptide-methionine thioredoxin-disulfide S-oxidoreductase, encoded by UO5_RS18175.

Sulfur metabolism
- H+ + NADPH + Oxidized thioredoxin <=> NADP+ + Reduced thioredoxin in the cytosol. Thioredoxin reductase (EC 1.8.1.9), encoded by UO5_RS10795 or UO5_RS16445.